One subsystem of Path2Models BMID000000141342, a genome-scale metabolic model of Caulobacter crescentus (strain ATCC 19089 / CB15): 25 reactions and 32 genes.
The model assigns no subsystems; reactions are grouped by the KEGG pathway of their KEGG reaction, so a group may be only a fragment of its pathway. Arrows are two-way because the pipeline did not curate directions.

1. oxalosuccinate carboxy-lyase (2-oxoglutarate-forming), EC 1.1.1.41, 1.1.1.42, 4.1.1.-
   H(+) + oxalatosuccinate(3-) <=> CO(2) + 2-oxoglutarate  (intracellular)
   Genes: CC_2522

2. R00621, EC 1.2.4.2
   2 H(+) + 2-oxoglutarate + Thiamine diphosphate <=> CO(2) + 3-Carboxy-1-hydroxypropyl-ThPP  (intracellular)
   Genes: CC_0339 or CC_0340 or CC_0342 or CC_1731

3. R03316, EC 1.2.4.2
   [Dihydrolipoyllysine-residue succinyltransferase] S-succinyldihydrolipoyllysine + Thiamine diphosphate <=> 3-Carboxy-1-hydroxypropyl-ThPP + Enzyme N6-(lipoyl)lysine  (intracellular)
   Genes: CC_0339 or CC_0340 or CC_0342 or CC_1731

4. R03270, EC 1.2.4.1
   H(+) + [Dihydrolipoyllysine-residue acetyltransferase] S-acetyldihydrolipoyllysine + Thiamine diphosphate <=> 2-Hydroxyethyl-ThPP + Enzyme N6-(lipoyl)lysine  (intracellular)
   Genes: CC_1205 or CC_1726 or CC_1727 or CC_0342 or CC_1729 or CC_1731

5. pyruvate:thiamin diphosphate acetaldehydetransferase (decarboxylating), EC 1.2.4.1, 2.2.1.6, 4.1.1.1
   H(+) + H(+) + pyruvate + Thiamine diphosphate <=> CO(2) + 2-Hydroxyethyl-ThPP  (intracellular)
   Genes: CC_1205 or CC_1726 or CC_1727 or CC_0393 or CC_2100 or CC_2101 or CC_0342 or CC_1729 or CC_1731

6. pyruvate:ferredoxin 2-oxidoreductase (CoA-acetylating), EC 1.2.7.-, 1.2.7.1
   H(+) + CO(2) + reduced ferredoxin + acetyl-CoA(4-) <=> CoA + oxidized ferredoxin + pyruvate  (intracellular)
   Genes: CC_0342 or CC_1205 or CC_1726 or CC_1727 or CC_1729 or CC_1731

7. 2-oxoglutarate:ferredoxin oxidoreductase (decarboxylating), EC 1.2.7.3
   2 H(+) + CO(2) + 2 reduced ferredoxin + succinyl-CoA(5-) <=> CoA + 2 oxidized ferredoxin + 2-oxoglutarate  (intracellular)
   Genes: CC_0339 or CC_0340 or CC_0342 or CC_1731

8. Isocitrate:NAD+ oxidoreductase (decarboxylating), EC 1.1.1.286, 1.1.1.41
   NAD(+) + isocitrate(3-) <=> NADH(2-) + CO(2) + 2-oxoglutarate  (intracellular)
   Genes: CC_2522

9. ATP:oxaloacetate carboxy-lyase (transphosphorylating;phosphoenolpyruvate-forming), EC 4.1.1.49
   CO(2) + ADP + phosphoenolpyruvate <=> ATP + oxaloacetate  (intracellular)
   Genes: CC_1493

10. acetyl-CoA:oxaloacetate C-acetyltransferase (thioester-hydrolysing), EC 2.3.3.1, 2.3.3.3, 4.1.3.7
   H2O + acetyl-CoA(4-) + oxaloacetate <=> H(+) + CoA + citrate  (intracellular)
   Genes: CC_1906 or CC_3642 or CC_3643 or CC_3659 or MetaCyc_CC3643_MONOMER or MetaCyc_CC1906_MONOMER or MetaCyc_CC3642_MONOMER

11. citrate hydro-lyase (cis-aconitate-forming), EC 4.2.1.3, 4.2.1.4
   H2O + cis-aconitate(3-) <=> citrate  (intracellular)
   Genes: CC_3667 or MetaCyc_CC3667_MONOMER

12. acetyl-CoA:oxaloacetate C-acetyltransferase [(pro-S)-carboxymethyl-forming, ADP-phosphorylating], EC 2.3.3.8, 4.1.3.6
   CoA + citrate + ATP <=> acetyl-CoA(4-) + oxaloacetate + ADP + phosphate  (intracellular)
   Genes: CC_1906 or CC_3642 or CC_3643 or CC_3659

13. acetyl-CoA:enzyme N6-(dihydrolipoyl)lysine S-acetyltransferase, EC 2.3.1.12
   dihydrolipoylprotein + acetyl-CoA(4-) <=> CoA + [Dihydrolipoyllysine-residue acetyltransferase] S-acetyldihydrolipoyllysine  (intracellular)
   Genes: CC_1729 or CC_0342 or CC_1205 or CC_1726 or CC_1727 or CC_1731

14. (S)-malate:NAD+ oxidoreductase, EC 1.1.1.299, 1.1.1.37, 1.1.1.38
   H(+) + NADH(2-) + oxaloacetate <=> NAD(+) + (S)-malate  (intracellular)
   Genes: CC_3655 or MetaCyc_CC3655_MONOMER

15. (S)-malate hydro-lyase (fumarate-forming), EC 4.2.1.2
   H2O + fumarate(2-) <=> (S)-malate  (intracellular)
   Genes: CC_2109 or MetaCyc_CC2109_MONOMER

16. enzyme N6-(dihydrolipoyl)lysine:NAD+ oxidoreductase, EC 1.8.1.4
   H(+) + NADH(2-) + Enzyme N6-(lipoyl)lysine <=> dihydrolipoylprotein + NAD(+)  (intracellular)
   Genes: CC_0342 or CC_1731 or CC_0339 or CC_0340 or CC_1205 or CC_1726 or CC_1727 or CC_1729

17. succinyl-CoA:enzyme N6-(dihydrolipoyl)lysine S-succinyltransferase, EC 2.3.1.61
   dihydrolipoylprotein + succinyl-CoA(5-) <=> CoA + [Dihydrolipoyllysine-residue succinyltransferase] S-succinyldihydrolipoyllysine  (intracellular)
   Genes: CC_0340 or CC_0339 or CC_0342 or CC_1731

18. GTP:oxaloacetate carboxy-lyase (adding GTP;phosphoenolpyruvate-forming), EC 4.1.1.32
   H(+) + oxaloacetate + GTP <=> CO(2) + GDP(2-) + phosphoenolpyruvate  (intracellular)
   Genes: CC_1493

19. ITP:oxaloacetate carboxy-lyase (adding ITP; phosphoenolpyruvate-forming), EC 4.1.1.32, 4.1.1.49
   H(+) + CO(2) + phosphoenolpyruvate + IDP <=> ITP(3-) + oxaloacetate  (intracellular)
   Genes: CC_1493

20. Succinate:CoA ligase (IDP-forming), EC 6.2.1.4
   H(+) + phosphate + IDP + succinyl-CoA(5-) <=> CoA + succinate(2-) + ITP(3-)  (intracellular)
   Genes: CC_0337 or CC_0338

21. Succinate:CoA ligase (ADP-forming), EC 6.2.1.4, 6.2.1.5
   ADP + phosphate + succinyl-CoA(5-) <=> CoA + succinate(2-) + ATP  (intracellular)
   Genes: CC_0337 or CC_0338

22. Succinate:CoA ligase (GDP-forming), EC 6.2.1.4
   H(+) + CoA + succinate(2-) + GTP <=> GDP(2-) + phosphate + succinyl-CoA(5-)  (intracellular)
   Genes: CC_0337 or CC_0338

23. Succinate:ubiquinone oxidoreductase, EC 1.3.5.1
   succinate(2-) + Ubiquinone <=> Ubiquinol + fumarate(2-)  (intracellular)
   Genes: CC_3526 or CC_3527 or CC_3528 or CC_3529

24. Isocitrate:NADP+ oxidoreductase, EC 1.1.1.42
   H(+) + oxalatosuccinate(3-) + NADPH <=> NADP(+) + isocitrate(3-)  (intracellular)
   Genes: CC_2522

25. isocitrate hydro-lyase (cis-aconitate-forming), EC 4.2.1.3
   H2O + cis-aconitate(3-) <=> isocitrate(3-)  (intracellular)
   Genes: CC_3667

Genes: CC_1205, CC_1726, CC_1727, CC_0393, CC_2100, CC_2101, CC_0342, CC_1729, CC_1731, CC_0339, CC_0340, CC_0337, CC_0338, CC_2522, CC_2109, MetaCyc_CC2109_MONOMER, CC_3667, MetaCyc_CC3667_MONOMER, CC_1906, CC_3642, CC_3643, CC_3659, MetaCyc_CC3643_MONOMER, MetaCyc_CC1906_MONOMER, MetaCyc_CC3642_MONOMER, CC_3655, MetaCyc_CC3655_MONOMER, CC_1493, CC_3526, CC_3527, CC_3528, CC_3529

Subsystem: Citrate cycle (TCA cycle)